BV (cumbof/muODE): L-asparagine degradation I
Organism: an organism or community that the file does not name
4 reactions and 2 genes.

1. L-Glutamine amidohydrolase (rxn00189_c0), EC 3.5.1.38, 3.5.1.1
   H2O + L-Glutamine → L-Glutamate + NH3  (cytosol)
   Genes: CP000139_1_3879
   KEGG R00256; MetaNetX MNXR100030

2. L-Asparagine amidohydrolase (rxn00342_c0), EC 3.5.1.38, 3.5.1.1
   H2O + L-Asparagine → NH3 + L-Aspartate  (cytosol)
   Genes: CP000139_1_3879
   KEGG R00485; MetaNetX MNXR96056

3. L-Aspartate ammonia-lyase (rxn00347_c0), EC 4.3.1.1
   L-Aspartate → NH3 + Fumarate  (cytosol)
   Genes: CP000139_1_3879 or CP000139_1_3908
   KEGG R00490; MetaNetX MNXR96099

4. D-Glutamine amidohydrolase (rxn01153_c0), EC 3.5.1.38, 3.5.1.1
   H2O + D-Glutamine → NH3 + D-Glutamate  (cytosol)
   Genes: CP000139_1_3879
   KEGG R01579; MetaNetX MNXR107063

Genes: CP000139_1_3879, CP000139_1_3908